# Cardiolipin Biosynthesis CL(i-15:0/i-15:0/i-24:0/a-25:0) (PW600143)

Organism: Bos taurus
Category: Metabolic
Propagated by homology from PW453111

## Summary
Cardiolipin (CL) is an important component of the inner mitochondrial membrane where it constitutes about 20% of the total lipid composition. It is essential for the optimal function of numerous enzymes that are involved in mitochondrial energy metabolism (Wikipedia). Cardiolipin biosynthesis occurs mainly in the mitochondria, but there also exists an alternative synthesis route for CDP-diacylglycerol that takes place in the endoplasmic reticulum. This second route may supplement this pathway. All membrane-localized enzymes are coloured dark green in the image. First, dihydroxyacetone phosphate (or glycerone phosphate) from glycolysis is used by the cytosolic enzyme glycerol-3-phosphate dehydrogenase [NAD(+)] to synthesize sn-glycerol 3-phosphate. Second, the mitochondrial outer membrane enzyme glycerol-3-phosphate acyltransferase esterifies an acyl-group to the sn-1 position of sn-glycerol 3-phosphate to form 1-acyl-sn-glycerol 3-phosphate (lysophosphatidic acid or LPA). Third, the enzyme 1-acyl-sn-glycerol-3-phosphate acyltransferase converts LPA into phosphatidic acid (PA or 1,2-diacyl-sn-glycerol 3-phosphate) by esterifying an acyl-group to the sn-2 position of the glycerol backbone. PA is then transferred to the inner mitochondrial membrane to continue cardiolipin synthesis. Fourth, magnesium-dependent phosphatidate cytidylyltransferase catalyzes the conversion of PA into CDP-diacylglycerol. Fifth, CDP-diacylglycerol--glycerol-3-phosphate 3-phosphatidyltransferase synthesizes phosphatidylglycerophosphate (PGP). Sixth, phosphatidylglycerophosphatase and protein-tyrosine phosphatase dephosphorylates PGP to form phosphatidylglycerol (PG). Last, cardiolipin synthase catalyzes the synthesis of cardiolipin by transferring a phosphatidyl group from a second CDP-diacylglycerol to PG. It requires a divalent metal cation cofactor.

## Reactions among these elements
1. Dihydroxyacetone phosphate + NADH => Glycerol 3-phosphate + NAD; catalyst: Glycerol-3-phosphate dehydrogenase [NAD(+)], cytoplasmic (GPD1)
2. Isopentadecanoyl-CoA + Glycerol 3-phosphate => Coenzyme A + LysoPA(i-15:0/0:0); catalyst: Glycerol-3-phosphate acyltransferase

## Proteins
Glycerol-3-phosphate dehydrogenase [NAD(+)], cytoplasmic (GPD1, Q5EA88); Glycerol-3-phosphate dehydrogenase [NAD(+)], cytoplasmic (GPD1, Q2HJE6); Phosphatidate cytidylyltransferase 2 (CDS2, A0JNC1); CDP-diacylglycerol--glycerol-3-phosphate 3-phosphatidyltransferase, mitochondrial (PGS1, Q2KJ28); Glycerol-3-phosphate acyltransferase; 1-Acyl-sn-glycerol-3-phosphate acyltransferase epsilon; Phosphatidylglycerophosphatase and protein-tyrosine phosphatase 1; Cardiolipin synthase

## Genes in the diagram
GPAM, AGPAT4, PTPMT1, CRLS1

## Metabolites
CDP-DG(i-15:0/i-15:0); CDP-DG(i-24:0/a-25:0); Coenzyme A; Cytidine monophosphate; Cytidine triphosphate; Dihydroxyacetone phosphate; Glycerol 3-phosphate; Hydrogen Ion; Isopentadecanoyl-CoA; LysoPA(i-15:0/0:0); NAD; NADH; PA(i-15:0/i-15:0); PG(16:0/16:0); Phosphate; Pyrophosphate; Water